One subsystem of filtered-Reactions.tbl (DriesClose/Validation-PaRMMoSaHN), a genome-scale metabolic model of an organism or community that the file does not name: 3 reactions and 2 genes.

- ATP + D-Fructose -> H+ + ADP + D-fructose-6-phosphate in the cytosol. ATP:D-fructose 6-phosphotransferase (EC 2.7.1.4), encoded by EGBHEG_06255 or EGBHEG_12540.
- ATP + D-Fructose -> H+ + ADP + 6-O-phosphonato-beta-D-fructofuranose in the cytosol. ATP:D-fructose 6-phosphotransferase (EC 2.7.1.4), encoded by EGBHEG_06255 or EGBHEG_12540.
- ATP + FRUCTOSE -> H+ + ADP + 6-O-phosphonato-beta-D-fructofuranose in the cytosol. ATP:D-fructose 6-phosphotransferase (EC 2.7.1.4), encoded by EGBHEG_06255 or EGBHEG_12540.

Genes: EGBHEG_06255, EGBHEG_12540

Subsystem: mannitol cycle